Organism: Homo sapiens
Category: Metabolic

Steps:
1. NADH + Dihydroxyacetone phosphate + Hydrogen Ion => NAD + Glycerol 3-phosphate; enzyme: Glycerol-3-phosphate dehydrogenase [NAD(+)], cytoplasmic (GPD1)
2. Docosanoyl-CoA + Glycerol 3-phosphate => Coenzyme A + LPA(22:0/0:0); enzyme: Glycerol-3-phosphate acyltransferase 1, mitochondrial (GPAM)
3. Linoleoyl-CoA + LPA(22:0/0:0) => Coenzyme A + PA(22:0/18:2(9Z,12Z)); enzyme: 1-acyl-sn-glycerol-3-phosphate acyltransferase alpha (AGPAT1)
4. PA(22:0/18:2(9Z,12Z)) + Water => Phosphate + DG(22:0/18:2(9Z,12Z)/0:0); enzyme: Phosphatidate phosphatase LPIN1 (LPIN1)
5. gamma-Linolenoyl-CoA + DG(22:0/18:2(9Z,12Z)/0:0) => Coenzyme A + TG(22:0/18:2(9Z,12Z)/18:3(6Z,9Z,12Z)); enzyme: Diacylglycerol O-acyltransferase 1 (DGAT1)

Linked pathways:
Glycolysis via Dihydroxyacetone phosphate

Proteins:
Glycerol-3-phosphate acyltransferase 1, mitochondrial (GPAM, Q9HCL2); Glycerol-3-phosphate dehydrogenase [NAD(+)], cytoplasmic (GPD1, P21695); 1-acyl-sn-glycerol-3-phosphate acyltransferase alpha (AGPAT1, Q99943); Diacylglycerol O-acyltransferase 1 (DGAT1, O75907); Phosphatidate phosphatase LPIN1 (LPIN1, Q14693)

Metabolites:
Coenzyme A; DG(22:0/18:2(9Z,12Z)/0:0); Dihydroxyacetone phosphate; Docosanoyl-CoA; Glycerol 3-phosphate; Hydrogen Ion; LPA(22:0/0:0); Linoleoyl-CoA; NAD; NADH; PA(22:0/18:2(9Z,12Z)); Phosphate; TG(22:0/18:2(9Z,12Z)/18:3(6Z,9Z,12Z)); Water; gamma-Linolenoyl-CoA

Summary:
A triglyceride (TG, triacylglycerol, TAG, or triacylglyceride) is an ester derived from glycerol and three fatty acids. Triglycerides are the main constituents of body fat in humans and other animals, as well as vegetable fat. They are also present in the blood to enable the bidirectional transference of adipose fat and blood glucose from the liver, and are a major component of human skin oils. (Wikipedia) De novo biosynthesis of triglycerides is also known as the phosphatidic acid pathway, and it is mainly associated with the liver and adipose tissue. All membrane-localized enzymes are coloured dark green in the image. First, dihydroxyacetone phosphate (or glycerone phosphate) from glycolysis is used by the cytosolic enzyme glycerol-3-phosphate dehydrogenase [NAD(+)] to synthesize sn-glycerol 3-phosphate. Second, the mitochondrial outer membrane enzyme glycerol-3-phosphate acyltransferase esterifies an acyl-group to the sn-1 position of sn-glycerol 3-phosphate to form 1-acyl-sn-glycerol 3-phosphate (lysophosphatidic acid or LPA). The next three steps are localized to the endoplasmic reticulum membrane. The enzyme 1-acyl-sn-glycerol-3-phosphate acyltransferase converts LPA into phosphatidic acid (1,2-diacyl-sn-glycerol 3-phosphate) by esterifying an acyl-group to the sn-2 position of the glycerol backbone. Next, magnesium-dependent phosphatidate phosphatase catalyzes the conversion of phosphatidic acid into diacylglycerol. Last, the enzyme diacylglycerol O-acyltransferase synthesizes triacylglycerol from diacylglycerol and a fatty acyl-CoA.

References:
PMID 18238778, PMID 21873652, PMID 16214399, PMID 8944226, PMID 24549054, PMID 7772607, PMID 14702039, PMID 17974005

Pathway: De Novo Triacylglycerol Biosynthesis TG(22:0/18:2(9Z,12Z)/18:3(6Z,9Z,12Z)) (SMP0019819, PW020694)